One subsystem of Gut microbiome atlas model msp_0714c, a genome-scale metabolic model of Selenomonas bovis (metagenomic species pangenome msp_0714c): 20 reactions.
The model file names no subsystems; reactions are grouped by the subsystem or pathway that their identifiers have in BiGG, VMH, KEGG or MetaCyc, so a group may be only a fragment of its pathway.

reaction | equation | compartment | EC | gene rule | PMID
beta-D-Glucoside glucohydrolase | H2O + CELB → 2 beta-D-Glucose | cytosol | 3.2.1.21 | - | -
1,4-beta-D-Glucan glucohydrolase | H2O + CELB → 2 D-Glucose | cytosol | 3.2.1.74, 3.2.1.21 | - | -
Amylomaltase (maltotriose) | Maltose + Amylotriose ⇌ D-Glucose + Maltotetraose | cytosol | 2.4.1.25 | - | -
Amylomaltase (maltotetraose) | Maltose + Maltotetraose ⇌ D-Glucose + Maltopentaose | cytosol | 2.4.1.25 | - | -
Amylomaltase (maltopentaose) | Maltose + Maltopentaose ⇌ D-Glucose + Maltohexaose | cytosol | 2.4.1.25 | - | -
UDP-D-glucuronate carboxy-lyase | H+ + UDPglucuronate ⇌ CO2 + UDP-xylose | cytosol | 4.1.1.35 | - | -
UDPglucuronate 4-epimerase | UDPglucuronate ⇌ UDPgalacturonate | cytosol | 5.1.3.6 | - | -
beta-D-Glucose 1-phosphate 1,6-phosphomutase | beta-D-Glucose 1-phosphate ⇌ beta-D-Glucose 6-phosphate | cytosol | 5.4.2.6 | - | -
Protein-N(pai)-phosphohistidine:sugar N(pai)-phosphotransferase | H+ + Sucrose + Protein N-pros-phosphohistidine → 6-Phosphosucrose + Protein histidine | cytosol | 2.7.1.69 | - | -
Sucrose 6-phosphate fructohydrolase | H2O + 6-Phosphosucrose → D-glucose-6-phosphate + D-Fructose | cytosol | 3.2.1.26 | - | -
1,4-alpha-D-Glucan:orthophosphate alpha-D-glucosyltransferase | Phosphate + H+ + Starch ⇌ Glucose-1-phosphate + Amylose | cytosol | 2.4.1.1 | - | -
ATP:alpha-D-glucose-1-phosphate adenyltransferase | ATP + Glucose-1-phosphate ⇌ PPi + ADPglucose | cytosol | 2.7.7.27 | - | -
Cyclomaltodextrin dextrin-hydrolase (decyclizing) | H2O + Cyclomaltodextrin → Maltodextrin | cytosol | 3.2.1.54 | - | -
D-Glucoside glucohydrolase | H2O + D-Glucoside → D-Glucose + ROH | cytosol | 3.2.1.21 | - | -
rxn11965 | H+ + TRHL + Protein N-pros-phosphohistidine → Trehalose 6-phosphate + Protein histidine | cytosol | 2.7.1.69 | - | -
alpha,alpha-Trehalose-6-phosphate phosphoglucohydrolase | H2O + Trehalose 6-phosphate → D-Glucose + D-glucose-6-phosphate | cytosol | 3.2.1.122, 3.2.1.93 | - | -
1,4-alpha-D-Glucan maltohydrolase | Starch → 4 D-Glucose + Maltose | cytosol | 3.2.1.2 | - | -
alpha-D-Glucoside glucohydrolase | H2O + Maltose → 2 D-Glucose | cytosol | 3.2.1.20 | - | -
Protein-N(pai)-phosphohistidine:sugar N(pai)-phosphotransferase | H+ + Maltose + Protein N-pros-phosphohistidine → maltose-6-phosphate + Protein histidine | cytosol | 2.7.1.69 | - | -
Maltose-6'-phosphate 6-phosphoglucohydrolase | H2O + maltose-6-phosphate → D-Glucose + D-glucose-6-phosphate | cytosol | 3.2.1.122 | - | -

Subsystem: Starch and sucrose metabolism